Path2Models BMID000000140558: Styrene degradation
Organism: Thermomicrobium roseum (strain ATCC 27502 / DSM 5159 / P-2)
4 reactions and 9 genes.
The model assigns no subsystems; reactions are grouped by the KEGG pathway of their KEGG reaction, so a group may be only a fragment of its pathway. Arrows are two-way because the pipeline did not curate directions.

1. 2-phenylacetamide amidohydrolase, EC 3.5.1.4
   H(+) + H2O + 2-phenylacetamide ⇌ H(+) + NH4(+) + phenylacetate  (intracellular)
   Genes: trd_0510

2. R05551, EC 3.5.1.4, 3.5.1.49
   H2O + acrylamide ⇌ acrylate + NH4(+)  (intracellular)
   Genes: trd_0510 or MetaCyc_GI0S_2819_MONOMER or MetaCyc_GI0S_507_MONOMER

3. R05404, EC 1.13.11.2
   H(+) + 2-Hydroxy-6-oxoocta-2,4,7-trienoate ⇌ dioxygen + 3-Vinylcatechol  (intracellular)
   Genes: trd_0322 or trd_0906 or trd_1396 or trd_A0934

4. 4-fumarylacetoacetate fumarylhydrolase, EC 3.7.1.2
   H2O + 4-fumarylacetoacetate(2-) ⇌ H(+) + acetoacetate + fumarate(2-)  (intracellular)
   Genes: MetaCyc_GI0S_2316_MONOMER or MetaCyc_GI0S_1905_MONOMER

Genes: trd_0510, MetaCyc_GI0S_2819_MONOMER, MetaCyc_GI0S_507_MONOMER, trd_0322, trd_0906, trd_1396, trd_A0934, MetaCyc_GI0S_2316_MONOMER, MetaCyc_GI0S_1905_MONOMER